Histidine metabolism in Latilactobacillus curvatus
Subsystem of Lactobacillus curvatus strain WiKim52 (Tjmoutinho/Lactobacillus), a genome-scale metabolic model of Latilactobacillus curvatus. It holds 4 reactions and 4 genes.
The model file names no subsystems; reactions are grouped by the subsystem or pathway that their identifiers have in BiGG, VMH, KEGG or MetaCyc, so a group may be only a fragment of its pathway.

1. beta-Alanyl-N(pai)-methyl-L-histidine hydrolase (rxn02353_c), EC 3.4.13.20, 3.4.13.5
   H2O + Anserine ⇌ beta-Alanine + 1-Methylhistidine  (cytosol)
   Genes: 28038_._24_._peg_._549

2. N-Formyl-L-aspartate amidohydrolase (rxn00376_c), EC 3.5.1.15, 3.5.1.8
   H2O + N-Formyl-L-aspartate ⇌ L-Aspartate + Formate  (cytosol)
   Genes: 28038_._24_._peg_._620

3. N-Formimino-L-glutamate formiminohydrolase (rxn01639_c), EC 3.5.3.8
   L-Glutamate + Formamide → H2O + N-Formimino-L-glutamate  (cytosol)
   Genes: 28038_._24_._peg_._1838

4. 5-Formiminotetrahydrofolate:L-glutamate N-formiminotransferase (rxn01641_c), EC 2.1.2.5
   L-Glutamate + 5-Formiminotetrahydrofolate ⇌ Tetrahydrofolate + N-Formimino-L-glutamate  (cytosol)
   Genes: 28038_._24_._peg_._1814

Genes: 28038_._24_._peg_._549, 28038_._24_._peg_._620, 28038_._24_._peg_._1838, 28038_._24_._peg_._1814